A KEGG organism pathway
Organism: Sphingopyxis sp. QXT-31 (Prokaryotes > Bacteria > Alphaproteobacteria > Sphingopyxis)
Derived from the reference map by orthology, which does not show that the pathway is active here.

Reactions
3-Oxo-OPC8-CoA => OPC6-CoA. OPC6-CoA + Acetyl-CoA <=> CoA + 3-Oxo-OPC8-CoA (R07891, EC 2.3.1.16). Catalysed by acetyl-CoA acyltransferase: BWQ93_11480, BWQ93_14320.
3-Oxo-OPC6-CoA => OPC4-CoA. OPC4-CoA + Acetyl-CoA <=> CoA + 3-Oxo-OPC6-CoA (R07895, EC 2.3.1.16). Catalysed by acetyl-CoA acyltransferase: BWQ93_11480, BWQ93_14320.
3-Oxo-OPC4-CoA => (+)-7-Isojasmonic acid CoA. (+)-7-Isojasmonic acid CoA + Acetyl-CoA <=> CoA + 3-Oxo-OPC4-CoA (R07899, EC 2.3.1.16). Catalysed by acetyl-CoA acyltransferase: BWQ93_11480, BWQ93_14320.
Phosphatidylcholine => (9Z,12Z,15Z)-Octadecatrienoic acid. Phosphatidylcholine + H2O <=> 1-Acyl-sn-glycero-3-phosphocholine + (9Z,12Z,15Z)-Octadecatrienoic acid (R07859, EC 3.1.1.4). Catalysed by TAG lipase / steryl ester hydrolase / phospholipase A2 / LPA acyltransferase: BWQ93_19030.

The pathway described above: alpha-Linolenic acid metabolism - Sphingopyxis sp. QXT-31
KEGG pathway sphq00592
Class: Metabolism > Lipid metabolism
